Bacterial secretion system - Marinobacter sp. Arc7-DN-1
KEGG pathway mara03070
Organism: Marinobacter sp. Arc7-DN-1 (Prokaryotes > Bacteria > other Gammaproteobacteria > Marinobacter)
Projected from a reference pathway through KEGG orthologs, so not all of it need apply to this organism.
Class: Environmental Information Processing > Membrane transport

[Genes]
D0851_16055: hypothetical protein [K12340]
gspD (D0851_05095): type II secretion system protein GspD [K02453]
D0851_01350: general secretion pathway protein GspC [K02452]
D0851_05100: general secretion pathway protein GspC [K02452]
gspF (D0851_01360): type II secretion system protein GspF [K02455]
gspG (D0851_01365): type II secretion system protein GspG [K02456]
gspH (D0851_01370): type II secretion system protein GspH [K02457]
gspI (D0851_01375): type II secretion system protein GspI [K02458]
gspJ (D0851_01380): type II secretion system protein GspJ [K02459]
D0851_01385: general secretion pathway protein GspK [K02460]
D0851_01390: type II secretion system protein GspL [K02461]
D0851_01395: type II secretion system protein M [K02462]
gspE (D0851_01355): type II secretion system protein GspE [K02454; EC 7.4.2.8]
D0851_19760: type II/IV secretion system protein [K02454; EC 7.4.2.8]
secD (D0851_00755): protein translocase subunit SecD [K03072]
secF (D0851_00760): protein translocase subunit SecF [K03074]
secE (D0851_15580): preprotein translocase subunit SecE [K03073]
secG (D0851_09350): preprotein translocase subunit SecG [K03075]
secY (D0851_15745): preprotein translocase subunit SecY [K03076]
yajC (D0851_00750): preprotein translocase subunit YajC [K03210]
yidC (D0851_12530): membrane protein insertase YidC [K03217]
secA (D0851_16685): preprotein translocase subunit SecA [K03070; EC 7.4.2.8]
ftsY (D0851_13340): signal recognition particle-docking protein FtsY [K03110]
secB (D0851_08990): protein-export chaperone SecB [K03071]
D0851_17550: signal recognition particle protein [K03106; EC 3.6.5.4]
tatA (D0851_10015): twin-arginine translocase TatA/TatE family subunit [K03116]
tatB (D0851_10020): twin-arginine translocase subunit TatB [K03117]
tatC (D0851_10025): twin-arginine translocase subunit TatC [K03118]
tssI (D0851_13490): type VI secretion system tip protein VgrG [K11904]
tssI (D0851_18190): type VI secretion system tip protein VgrG [K11904]
D0851_13525: Hcp family type VI secretion system effector [K11903]
tssJ (D0851_13450): type VI secretion system lipoprotein TssJ [K11906]
tssM (D0851_13485): type VI secretion system membrane subunit TssM [K11891]
D0851_13460: DotU family type IV/VI secretion system protein [K11892]
tssH (D0851_13465): type VI secretion system ATPase TssH [K11907]
